One subsystem of KEGGModel (opencobra/cobratoolbox), a genome-scale metabolic model of an organism or community that the file does not name: 11 reactions.
The model file names no subsystems; reactions are grouped by the subsystem or pathway that their identifiers have in BiGG, VMH, KEGG or MetaCyc, so a group may be only a fragment of its pathway.

- 3 Malonyl CoA C24H33N7O19P3S ⇌ H2O + 3,5-Dihydroxyphenylacetyl-CoA in the cytosol. rxn04474, no gene assigned.
- O2 + 3,5-Dihydroxyphenylacetyl-CoA ⇌ CoA + 3,5-Dihydroxyphenylglyoxylate in the cytosol. rxn04473, no gene assigned.
- Pyridoxamine 5'-phosphate + 3,5-Dihydroxyphenylglyoxylate ⇌ Pyridoxal 5'-phosphate + 3,5-Dihydroxy-phenylglycine in the cytosol. rxn04483, no gene assigned.
- Pyridoxamine 5'-phosphate + dTDP 1-ester with (6R)-5,6-dihydro-4-hydroxy-6-methyl-5-oxo-2H-pyran ⇌ Pyridoxal 5'-phosphate + dTDP-3-amino-2,3,6-trideoxy-D-threo-hexopyranos-4-ulose in the cytosol. rxn04480, no gene assigned.
- amet + dTDP-3-amino-2,3,6-trideoxy-D-threo-hexopyranos-4-ulose ⇌ S-Adenosyl-L-homocysteine + dTDP-3-amino-2,3,6-trideoxy-C-methyl-D-erythro-hexopyranos-4-ulose in the cytosol. rxn04476, no gene assigned.
- dTDP-3-amino-2,3,6-trideoxy-C-methyl-D-erythro-hexopyranos-4-ulose ⇌ dTDP-L-4-oxovancosamine in the cytosol. rxn04477, no gene assigned.
- H+ + NADPH + dTDP-L-4-oxovancosamine ⇌ NADP+ + dTDP-L-epivancosamine in the cytosol. rxn04478, no gene assigned.
- dTDP-L-4-oxovancosamine ⇌ dTDP-L-vancosamine in the cytosol. rxn04479, no gene assigned.
- L-Tyrosine + 4-Hydroxybenzoylformate ⇌ 3-(4-Hydroxyphenyl)pyruvate + L-4-Hydroxyphenylglycine in the cytosol. rxn04475, no gene assigned.
- O2 + 3-(4-Hydroxyphenyl)pyruvate ⇌ CO2 + (S)-4-Hydroxymandelate in the cytosol. rxn11674, no gene assigned.
- FMN C17H19N4O9P + (S)-4-Hydroxymandelate ⇌ Reduced FMN + 4-Hydroxybenzoylformate in the cytosol. rxn04482, no gene assigned.

Subsystem: Biosynthesis of vancomycin group antibiotics